# Metabolic pathways - Pectobacterium parvum (part 4 of 9)
KEGG pathway ppav01100
Organism: Pectobacterium parvum (Prokaryotes > Bacteria > Enterobacteria > Pectobacterium)
The steps and any description are KEGG's general ones. This genome's genes are matched to them by orthology.

Und-P-alpha-L-Ara4N biosynthesis, UDP-Glc => UDP-L-Ara4FN => Und-P-alpha-L-Ara4N (module M00761, complete in this genome)
Step 1: UDP-glucose <=> UDP-glucuronate. UDP-glucose + H2O + 2 NAD+ <=> UDP-glucuronate + 2 NADH + 2 H+ (R00286, EC 1.1.1.22). Catalysed by UDPglucose 6-dehydrogenase: LOZ86_14675.
Step 2: UDP-glucuronate <=> UDP-L-Ara4O. UDP-glucuronate + NAD+ <=> UDP-L-Ara4O + CO2 + NADH + H+ (R07658, EC 1.1.1.305). Catalysed by UDP-4-amino-4-deoxy-L-arabinose formyltransferase / UDP-glucuronic acid dehydrogenase (UDP-4-keto-hexauronic acid decarboxylating): arnA (LOZ86_14660).
Step 3: UDP-L-Ara4O <=> UDP-L-Ara4N. UDP-L-Ara4O + L-Glutamate <=> UDP-L-Ara4N + 2-Oxoglutarate (R07659, EC 2.6.1.87). Catalysed by UDP-4-amino-4-deoxy-L-arabinose-oxoglutarate aminotransferase: arnB (LOZ86_14670).
Step 4: UDP-L-Ara4N <=> UDP-L-Ara4FN. 10-Formyltetrahydrofolate + UDP-L-Ara4N <=> Tetrahydrofolate + UDP-L-Ara4FN (R07660, EC 2.1.2.13). Catalysed by UDP-4-amino-4-deoxy-L-arabinose formyltransferase / UDP-glucuronic acid dehydrogenase (UDP-4-keto-hexauronic acid decarboxylating): arnA.
Step 5: UDP-L-Ara4FN <=> Undecaprenyl phosphate alpha-L-Ara4FN. UDP-L-Ara4FN + di-trans,poly-cis-Undecaprenyl phosphate <=> Undecaprenyl phosphate alpha-L-Ara4FN + UDP (R07661, EC 2.4.2.53). Catalysed by undecaprenyl-phosphate 4-deoxy-4-formamido-L-arabinose transferase: arnC (LOZ86_14665).
Step 6: Undecaprenyl phosphate alpha-L-Ara4FN <=> Undecaprenyl phosphate alpha-L-Ara4N. Undecaprenyl phosphate alpha-L-Ara4FN + H2O <=> Undecaprenyl phosphate alpha-L-Ara4N + Formate (R07662, EC 3.5.1.-). Catalysed by undecaprenyl phosphate-alpha-L-ara4FN deformylase: LOZ86_14655.

Pyrimidine deoxyribonucleotide biosynthesis, UDP => dTTP (module M00938, complete in this genome)
Step 1: UDP <=> dUDP. Reaction R02018 (nrdE, nrdA, nrdF, nrdB), as in step 7 of module M00053.
Step 2: dUDP <=> dUTP. Reaction R02331 (ndk), as in step 8 of module M00053.
Step 3: dUTP <=> dUMP. dUTP + H2O <=> dUMP + Diphosphate (R02100, EC 3.6.1.23). Catalysed by dUTP diphosphatase: dut (LOZ86_01545).
Step 4: dUMP <=> dTMP. dUMP + 5,10-Methylenetetrahydrofolate <=> Dihydrofolate + dTMP (R02101, EC 2.1.1.45). Catalysed by thymidylate synthase: LOZ86_02515, thyA (LOZ86_17115).
Step 5: dTMP <=> dTDP. ATP + dTMP <=> ADP + dTDP (R02094, EC 2.7.4.9). Catalysed by dTMP kinase: LOZ86_04725, tmk (LOZ86_09090).
Step 6: dTDP <=> dTTP. ATP + dTDP <=> ADP + dTTP (R02093, EC 2.7.4.6). Catalysed by nucleoside-diphosphate kinase: ndk.

Ornithine biosynthesis, glutamate => ornithine (module M00028, complete in this genome)
Step 1: L-Glutamate <=> N-Acetyl-L-glutamate. Acetyl-CoA + L-Glutamate <=> CoA + N-Acetyl-L-glutamate (R00259, EC 2.3.1.1). Catalysed by amino-acid N-acetyltransferase: argA (LOZ86_17045).
Step 2: N-Acetyl-L-glutamate <=> N-Acetyl-L-glutamate 5-phosphate. ATP + N-Acetyl-L-glutamate <=> ADP + N-Acetyl-L-glutamate 5-phosphate (R02649, EC 2.7.2.8). Catalysed by acetylglutamate kinase: argB (LOZ86_01790).
Step 3: N-Acetyl-L-glutamate 5-phosphate <=> N-Acetyl-L-glutamate 5-semialdehyde. N-Acetyl-L-glutamate 5-semialdehyde + Orthophosphate + NADP+ <=> N-Acetyl-L-glutamate 5-phosphate + NADPH + H+ (R03443, EC 1.2.1.38). Catalysed by N-acetyl-gamma-glutamyl-phosphate reductase: argC (LOZ86_01785).
Step 4: N-Acetyl-L-glutamate 5-semialdehyde <=> N-Acetylornithine. N-Acetylornithine + 2-Oxoglutarate <=> N-Acetyl-L-glutamate 5-semialdehyde + L-Glutamate (R02283, EC 2.6.1.11). Catalysed by acetylornithine/N-succinyldiaminopimelate aminotransferase: LOZ86_03095.
Step 5: N-Acetylornithine <=> L-Ornithine. N-Acetylornithine + H2O <=> Acetate + L-Ornithine (R00669, EC 3.5.1.16). Catalysed by acetylornithine deacetylase: argE (LOZ86_01780), LOZ86_18670.

Guanine ribonucleotide biosynthesis, IMP => GDP,GTP (module M00050, complete in this genome)
Step 1: IMP <=> Xanthosine 5'-phosphate. IMP + NAD+ + H2O <=> Xanthosine 5'-phosphate + NADH + H+ (R01130, EC 1.1.1.205). Catalysed by IMP dehydrogenase: guaB (LOZ86_15030).
Step 2: Xanthosine 5'-phosphate <=> GMP. ATP + Xanthosine 5'-phosphate + Ammonia <=> AMP + Diphosphate + GMP (R01230, EC 6.3.5.2). Catalysed by GMP synthase (glutamine-hydrolysing): LOZ86_07885, guaA (LOZ86_15025). Alternatively: ATP + Xanthosine 5'-phosphate + L-Glutamine + H2O <=> AMP + Diphosphate + GMP + L-Glutamate (R01231, EC 6.3.5.2). Catalysed by GMP synthase (glutamine-hydrolysing): LOZ86_07885, guaA.
Step 3: GMP <=> GDP. ATP + GMP <=> ADP + GDP (R00332, EC 2.7.4.8). Catalysed by guanylate kinase: gmk (LOZ86_00925).
Step 4: GDP <=> GTP. ATP + GDP <=> ADP + GTP (R00330, EC 2.7.4.6). Catalysed by nucleoside-diphosphate kinase: ndk.

Pyrimidine ribonucleotide biosynthesis, UMP => UDP/UTP,CDP/CTP (module M00052, complete in this genome)
Step 1: UMP <=> UDP. ATP + UMP <=> ADP + UDP (R00158, EC 2.7.4.22). Catalysed by uridylate kinase: pyrH (LOZ86_16910).
Step 2: UDP <=> UTP. ATP + UDP <=> ADP + UTP (R00156, EC 2.7.4.6). Catalysed by nucleoside-diphosphate kinase: ndk.
Step 3: UTP <=> CTP. ATP + UTP + Ammonia <=> ADP + Orthophosphate + CTP (R00571, EC 6.3.4.2). Catalysed by CTP synthase: pyrG (LOZ86_04935). Alternatively: ATP + UTP + L-Glutamine + H2O <=> ADP + Orthophosphate + CTP + L-Glutamate (R00573, EC 6.3.4.2). Catalysed by CTP synthase: pyrG.
Step 4: CTP <=> CDP. ATP + CDP <=> ADP + CTP (R00570, EC 2.7.4.6). Catalysed by nucleoside-diphosphate kinase: ndk.

Glucuronate degradation, glucuronate => pyruvate + glyceraldehyde-3P (module M00061, complete in this genome)
Step 1: D-Glucuronate <=> D-Fructuronate (R01482, EC 5.3.1.12). Catalysed by glucuronate isomerase: uxaC (LOZ86_19490).
Step 2: D-Fructuronate <=> D-Mannonate. D-Mannonate + NAD+ <=> D-Fructuronate + NADH + H+ (R02454, EC 1.1.1.57). Catalysed by fructuronate reductase: LOZ86_04385, LOZ86_05420.
Step 3: D-Mannonate <=> 2-Dehydro-3-deoxy-D-gluconate. D-Mannonate <=> 2-Dehydro-3-deoxy-D-gluconate + H2O (R05606, EC 4.2.1.8). Catalysed by mannonate dehydratase: uxuA (LOZ86_15890); mannonate dehydratase: LOZ86_01770, LOZ86_05405, LOZ86_20350.
Step 4: 2-Dehydro-3-deoxy-D-gluconate <=> 2-Dehydro-3-deoxy-6-phospho-D-gluconate. ATP + 2-Dehydro-3-deoxy-D-gluconate <=> ADP + 2-Dehydro-3-deoxy-6-phospho-D-gluconate (R01541, EC 2.7.1.45). Catalysed by 2-dehydro-3-deoxygluconokinase: LOZ86_00445.
Step 5: 2-Dehydro-3-deoxy-6-phospho-D-gluconate <=> Pyruvate + D-Glyceraldehyde 3-phosphate. 2-Dehydro-3-deoxy-6-phospho-D-gluconate <=> D-Glyceraldehyde 3-phosphate + Pyruvate (R05605, EC 4.1.2.14). Catalysed by 2-dehydro-3-deoxyphosphogluconate aldolase / (4S)-4-hydroxy-2-oxoglutarate aldolase: LOZ86_09435.

ADP-LDmanHep biosynthesis, sedoheptulose-7P => ADP-LDmanHep (module M00064, complete in this genome)
Step 1: Sedoheptulose 7-phosphate <=> D-glycero-beta-D-manno-Heptose 7-phosphate (R05645, EC 5.3.1.28). Catalysed by D-sedoheptulose 7-phosphate isomerase: lpcA (LOZ86_16090).
Step 2: D-glycero-beta-D-manno-Heptose 7-phosphate <=> D-glycero-beta-D-manno-Heptose 1,7-bisphosphate. ATP + D-glycero-beta-D-manno-Heptose 7-phosphate <=> ADP + D-glycero-beta-D-manno-Heptose 1,7-bisphosphate (R05646, EC 2.7.1.167). Catalysed by D-beta-D-heptose 7-phosphate kinase / D-beta-D-heptose 1-phosphate adenosyltransferase: hldE (LOZ86_04850).
Step 3: D-glycero-beta-D-manno-Heptose 1,7-bisphosphate <=> D-glycero-beta-D-manno-Heptose 1-phosphate. D-glycero-beta-D-manno-Heptose 1,7-bisphosphate + H2O <=> D-glycero-beta-D-manno-Heptose 1-phosphate + Orthophosphate (R05647, EC 3.1.3.82). Catalysed by D-glycero-D-manno-heptose 1,7-bisphosphate phosphatase: gmhB (LOZ86_05680).
Step 4: D-glycero-beta-D-manno-Heptose 1-phosphate <=> ADP-D-glycero-beta-D-manno-heptose. ATP + D-glycero-beta-D-manno-Heptose 1-phosphate <=> Diphosphate + ADP-D-glycero-beta-D-manno-heptose (R05644, EC 2.7.7.70). Catalysed by D-beta-D-heptose 7-phosphate kinase / D-beta-D-heptose 1-phosphate adenosyltransferase: hldE.
Step 5: ADP-D-glycero-beta-D-manno-heptose <=> ADP-L-glycero-beta-D-manno-heptose (R05176, EC 5.1.3.20). Catalysed by ADP-L-glycero-D-manno-heptose 6-epimerase: rfaD (LOZ86_01670).

NAD biosynthesis, aspartate => quinolinate => NAD (module M00115, complete in this genome)
Step 1: L-Aspartate <=> Iminoaspartate. L-Aspartate + Oxygen <=> Iminoaspartate + Hydrogen peroxide (R00481, EC 1.4.3.16). Catalysed by L-aspartate oxidase: nadB (LOZ86_06035).
Step 2: Iminoaspartate <=> Quinolinate. Quinolinate + 2 H2O + Orthophosphate <=> Iminoaspartate + Glycerone phosphate (R04292, EC 2.5.1.72). Catalysed by quinolinate synthase: nadA (LOZ86_06825).
Step 3: Quinolinate <=> Nicotinate D-ribonucleotide. Nicotinate D-ribonucleotide + Diphosphate + CO2 <=> Quinolinate + 5-Phospho-alpha-D-ribose 1-diphosphate (R03348, EC 2.4.2.19). Catalysed by nicotinate-nucleotide pyrophosphorylase (carboxylating): nadC (LOZ86_18025).
Step 4: Nicotinate D-ribonucleotide <=> Deamino-NAD+. ATP + Nicotinate D-ribonucleotide <=> Diphosphate + Deamino-NAD+ (R03005, EC 2.7.7.1, 2.7.7.18). Catalysed by nicotinate-nucleotide adenylyltransferase: nadD (LOZ86_06465); HTH-type transcriptional regulator, transcriptional repressor of NAD biosynthesis genes: nadR (LOZ86_19100).
Step 5: Deamino-NAD+ <=> NAD+. ATP + Deamino-NAD+ + Ammonia <=> AMP + Diphosphate + NAD+ (R00189, EC 6.3.1.5). Catalysed by NAD+ synthase: nadE (LOZ86_09585).

Pantothenate biosynthesis, valine/L-aspartate => pantothenate (module M00119, complete in this genome)
Step 1: L-Valine <=> 3-Methyl-2-oxobutanoic acid. Reaction R01214 (LOZ86_02165, LOZ86_08045), as in step 5 of module M00019.
Step 2: 3-Methyl-2-oxobutanoic acid <=> 2-Dehydropantoate. 5,10-Methylenetetrahydrofolate + 3-Methyl-2-oxobutanoic acid + H2O <=> Tetrahydrofolate + 2-Dehydropantoate (R01226, EC 2.1.2.11). Catalysed by 3-methyl-2-oxobutanoate hydroxymethyltransferase: panB (LOZ86_05825).
Step 3: 2-Dehydropantoate <=> (R)-Pantoate. (R)-Pantoate + NADP+ <=> 2-Dehydropantoate + NADPH + H+ (R02472, EC 1.1.1.169). Catalysed by 2-dehydropantoate 2-reductase: panE (LOZ86_15660).
Step 4: New starting compound: L-Aspartate <=> beta-Alanine. L-Aspartate <=> beta-Alanine + CO2 (R00489, EC 4.1.1.11). Catalysed by aspartate 1-decarboxylase: panD (LOZ86_05815).
Step 5: (R)-Pantoate + beta-Alanine <=> Pantothenate. ATP + (R)-Pantoate + beta-Alanine <=> AMP + Diphosphate + Pantothenate (R02473, EC 6.3.2.1). Catalysed by pantoate--beta-alanine ligase: panC (LOZ86_05820).

Coenzyme A biosynthesis, pantothenate => CoA (module M00120, complete in this genome)
Step 1: Pantothenate <=> D-4'-Phosphopantothenate. ATP + Pantothenate <=> ADP + D-4'-Phosphopantothenate (R03018, EC 2.7.1.33). Catalysed by type I pantothenate kinase: coaA (LOZ86_01920).
Step 2: D-4'-Phosphopantothenate <=> (R)-4'-Phosphopantothenoyl-L-cysteine. CTP + D-4'-Phosphopantothenate + L-Cysteine <=> CMP + Diphosphate + (R)-4'-Phosphopantothenoyl-L-cysteine (R04231, EC 6.3.2.5). Catalysed by phosphopantothenoylcysteine decarboxylase / phosphopantothenate---cysteine ligase: coaBC (LOZ86_01550).
Step 3: (R)-4'-Phosphopantothenoyl-L-cysteine <=> Pantetheine 4'-phosphate. (R)-4'-Phosphopantothenoyl-L-cysteine <=> Pantetheine 4'-phosphate + CO2 (R03269, EC 4.1.1.36). Catalysed by phosphopantothenoylcysteine decarboxylase / phosphopantothenate---cysteine ligase: coaBC.
Step 4: Pantetheine 4'-phosphate <=> Dephospho-CoA. ATP + Pantetheine 4'-phosphate <=> Diphosphate + Dephospho-CoA (R03035, EC 2.7.7.3). Catalysed by pantetheine-phosphate adenylyltransferase: coaD (LOZ86_01585).
Step 5: Dephospho-CoA <=> CoA. ATP + Dephospho-CoA <=> ADP + CoA (R00130, EC 2.7.1.24). Catalysed by dephospho-CoA kinase: coaE (LOZ86_18050).

Biotin biosynthesis, pimeloyl-ACP/CoA => biotin (module M00123, complete in this genome)
Step 1: Pimeloyl-[acyl-carrier protein] <=> 8-Amino-7-oxononanoate. Pimeloyl-[acyl-carrier protein] + L-Alanine <=> 8-Amino-7-oxononanoate + Acyl-carrier protein + CO2 (R10124, EC 2.3.1.47). Catalysed by 8-amino-7-oxononanoate synthase: LOZ86_08175, bioF (LOZ86_13760).
Step 2: New starting compound: Pimeloyl-CoA <=> 8-Amino-7-oxononanoate. Pimeloyl-CoA + L-Alanine <=> 8-Amino-7-oxononanoate + CoA + CO2 (R03210, EC 2.3.1.47). Catalysed by 8-amino-7-oxononanoate synthase: LOZ86_08175, bioF.
Step 3: 8-Amino-7-oxononanoate <=> 7,8-Diaminononanoate. S-Adenosyl-L-methionine + 8-Amino-7-oxononanoate <=> S-Adenosyl-4-methylthio-2-oxobutanoate + 7,8-Diaminononanoate (R03231, EC 2.6.1.62). Catalysed by adenosylmethionine---8-amino-7-oxononanoate aminotransferase: bioA (LOZ86_13770).
Step 4: 7,8-Diaminononanoate <=> Dethiobiotin. ATP + 7,8-Diaminononanoate + CO2 <=> ADP + Orthophosphate + Dethiobiotin (R03182, EC 6.3.3.3). Catalysed by dethiobiotin synthetase: bioD (LOZ86_10885), bioD (LOZ86_13750).
Step 5: Dethiobiotin <=> Biotin. Dethiobiotin + Sulfur donor + 2 S-Adenosyl-L-methionine + 2 e- + 2 H+ <=> Biotin + 2 L-Methionine + 2 5'-Deoxyadenosine (R01078, EC 2.8.1.6). Catalysed by biotin synthase: bioB (LOZ86_13765).

Galactonate degradation, De Ley-Doudoroff pathway, galactonate => glycerate-3P (module M00552, complete in this genome)
Step 1: D-Galactonate <=> 2-Dehydro-3-deoxy-D-galactonate. D-Galactonate <=> 2-Dehydro-3-deoxy-D-galactonate + H2O (R03033, EC 4.2.1.6). Catalysed by galactonate dehydratase: dgoD (LOZ86_00155), LOZ86_08100.
Step 2: 2-Dehydro-3-deoxy-D-galactonate <=> 2-Dehydro-3-deoxy-6-phospho-D-galactonate. ATP + 2-Dehydro-3-deoxy-D-galactonate <=> ADP + 2-Dehydro-3-deoxy-6-phospho-D-galactonate (R03387, EC 2.7.1.58). Catalysed by 2-dehydro-3-deoxygalactonokinase: LOZ86_00145.
Step 3: 2-Dehydro-3-deoxy-6-phospho-D-galactonate <=> D-Glyceraldehyde 3-phosphate. 2-Dehydro-3-deoxy-6-phospho-D-galactonate <=> Pyruvate + D-Glyceraldehyde 3-phosphate (R01064, EC 4.1.2.21). Catalysed by 2-dehydro-3-deoxyphosphogalactonate aldolase: LOZ86_00150.
Step 4: D-Glyceraldehyde 3-phosphate <=> 3-Phospho-D-glyceroyl phosphate. Reaction R01061 (gapA), as in step 6 of module M00001.
Step 5: 3-Phospho-D-glyceroyl phosphate <=> 3-Phospho-D-glycerate. Reaction R01512 (pgk), as in step 7 of module M00001.

Dissimilatory nitrate reduction, nitrate => ammonia (module M00530, complete in this genome)
Step 1: Nitrate <=> Nitrite. Nitrite + Acceptor + H2O <=> Nitrate + Reduced acceptor (R00798, EC 1.7.99.-). Catalysed by nitrate reductase / nitrite oxidoreductase, alpha subunit: LOZ86_11320; nitrate reductase / nitrite oxidoreductase, beta subunit: narH (LOZ86_11315); assimilatory nitrate reductase catalytic subunit: LOZ86_07965; nitrate reductase gamma subunit: narI (LOZ86_11305); nitrate reductase (cytochrome): napA (LOZ86_12130); nitrate reductase (cytochrome), electron transfer subunit: napB (LOZ86_12145). Alternatively: Nitrate + Hydroquinone <=> Nitrite + Quinone + H2O (R09497, EC 1.7.5.1). Catalysed by nitrate reductase / nitrite oxidoreductase, alpha subunit: LOZ86_11320; nitrate reductase / nitrite oxidoreductase, beta subunit: narH; nitrate reductase gamma subunit: narI. Alternatively: 2 Ferrocytochrome + Nitrate <=> 2 Ferricytochrome + Nitrite + H2O (R03071, EC 1.9.6.1). Catalysed by nitrate reductase (cytochrome): napA.
Step 2: Nitrite <=> Ammonia. Ammonia + 3 NAD+ + 2 H2O <=> Nitrite + 3 NADH + 3 H+ (R00787, EC 1.7.1.15, 1.7.1.4). Catalysed by nitrite reductase [NAD(P)H]: nirB (LOZ86_07960); nitrite reductase (NADH) large subunit: nirB (LOZ86_02980); nitrite reductase (NADH) small subunit: nirD (LOZ86_02975). Alternatively: Ammonia + 2 H2O + 6 Ferricytochrome c <=> Nitrite + 6 Ferrocytochrome c + 6 H+ (R05712, EC 1.7.2.2). Catalysed by nitrite reductase (cytochrome c-552): nrfA (LOZ86_12230).

Galacturonate degradation, bacteria, galacturonate => pyruvate + glyceraldehyde-3P (module M00631, complete in this genome)
Step 1: D-Galacturonate <=> D-Tagaturonate (R01983, EC 5.3.1.12). Catalysed by glucuronate isomerase: uxaC.
Step 2: D-Tagaturonate <=> D-Altronate. D-Altronate + NAD+ <=> D-Tagaturonate + NADH + H+ (R02555, EC 1.1.1.58). Catalysed by tagaturonate reductase: LOZ86_19485.
Step 3: D-Altronate <=> 2-Dehydro-3-deoxy-D-gluconate. D-Altronate <=> 2-Dehydro-3-deoxy-D-gluconate + H2O (R01540, EC 4.2.1.7). Catalysed by altronate hydrolase: LOZ86_19480.
Step 4: 2-Dehydro-3-deoxy-D-gluconate <=> 2-Dehydro-3-deoxy-6-phospho-D-gluconate. Reaction R01541 (LOZ86_00445), as in step 4 of module M00061.
Step 5: 2-Dehydro-3-deoxy-6-phospho-D-gluconate <=> Pyruvate + D-Glyceraldehyde 3-phosphate. Reaction R05605 (LOZ86_09435), as in step 5 of module M00061.

Molybdenum cofactor biosynthesis, GTP => molybdenum cofactor (module M00880, complete in this genome)
Step 1: GTP <=> (8S)-3',8-Cyclo-7,8-dihydroguanosine 5'-triphosphate. GTP + S-Adenosyl-L-methionine + Reduced acceptor <=> (8S)-3',8-Cyclo-7,8-dihydroguanosine 5'-triphosphate + 5'-Deoxyadenosine + L-Methionine + Acceptor (R09394, EC 4.1.99.22). Catalysed by GTP 3',8-cyclase: moaA (LOZ86_13885).
Step 2: (8S)-3',8-Cyclo-7,8-dihydroguanosine 5'-triphosphate <=> Precursor Z. (8S)-3',8-Cyclo-7,8-dihydroguanosine 5'-triphosphate + H2O <=> Precursor Z + Diphosphate (R11372, EC 4.6.1.17). Catalysed by cyclic pyranopterin monophosphate synthase: moaC (LOZ86_13875).
Step 3: Precursor Z <=> Molybdopterin. Precursor Z + 2 Thiocarboxy-[sulfur-carrier protein] <=> Molybdopterin + 2 Sulfur-carrier protein (R09395, EC 2.8.1.12). Catalysed by molybdopterin synthase catalytic subunit: moaE (LOZ86_13865).
Step 4: Molybdopterin <=> Adenylated molybdopterin. ATP + Molybdopterin <=> Diphosphate + Adenylated molybdopterin (R09726, EC 2.7.7.75). Catalysed by molybdopterin adenylyltransferase: moaB (LOZ86_13880); molybdopterin adenylyltransferase: mog (LOZ86_18495).
Step 5: Adenylated molybdopterin <=> Molybdoenzyme molybdenum cofactor. Adenylated molybdopterin + Molybdate <=> Molybdoenzyme molybdenum cofactor + AMP + H2O (R09735, EC 2.10.1.1). Catalysed by molybdopterin molybdotransferase: moeA (LOZ86_08455).

Adenine ribonucleotide biosynthesis, IMP => ADP,ATP (module M00049, complete in this genome)
Step 1: IMP <=> N6-(1,2-Dicarboxyethyl)-AMP. GTP + IMP + L-Aspartate <=> GDP + Orthophosphate + N6-(1,2-Dicarboxyethyl)-AMP (R01135, EC 6.3.4.4). Catalysed by adenylosuccinate synthase: LOZ86_18785.
Step 2: N6-(1,2-Dicarboxyethyl)-AMP <=> AMP. N6-(1,2-Dicarboxyethyl)-AMP <=> Fumarate + AMP (R01083, EC 4.3.2.2). Catalysed by adenylosuccinate lyase: purB.
Step 3: AMP <=> ADP. ATP + AMP <=> 2 ADP (R00127, EC 2.7.4.3). Catalysed by adenylate kinase: adk (LOZ86_15425).
Step 4: ADP <=> ATP. ATP + NDP <=> ADP + Nucleoside triphosphate (R00331, EC 2.7.4.6). Catalysed by nucleoside-diphosphate kinase: ndk.

CMP-KDO biosynthesis, ribulose-5P => CMP-KDO (module M00063, complete in this genome)
Step 1: D-Ribulose 5-phosphate <=> D-Arabinose 5-phosphate. D-Arabinose 5-phosphate <=> D-Ribulose 5-phosphate (R01530, EC 5.3.1.13). Catalysed by arabinose-5-phosphate isomerase: kdsD (LOZ86_20445).
Step 2: D-Arabinose 5-phosphate <=> 3-Deoxy-D-manno-octulosonate 8-phosphate. 3-Deoxy-D-manno-octulosonate 8-phosphate + Orthophosphate <=> Phosphoenolpyruvate + D-Arabinose 5-phosphate + H2O (R03254, EC 2.5.1.55). Catalysed by 2-dehydro-3-deoxyphosphooctonate aldolase (KDO 8-P synthase): kdsA (LOZ86_09970).
Step 3: 3-Deoxy-D-manno-octulosonate 8-phosphate <=> 3-Deoxy-D-manno-octulosonate. 3-Deoxy-D-manno-octulosonate 8-phosphate + H2O <=> 3-Deoxy-D-manno-octulosonate + Orthophosphate (R03350, EC 3.1.3.45). Catalysed by 3-deoxy-D-manno-octulosonate 8-phosphate phosphatase (KDO 8-P phosphatase): kdsC (LOZ86_20450).
Step 4: 3-Deoxy-D-manno-octulosonate <=> CMP-3-deoxy-D-manno-octulosonate. CTP + 3-Deoxy-D-manno-octulosonate <=> Diphosphate + CMP-3-deoxy-D-manno-octulosonate (R03351, EC 2.7.7.38). Catalysed by 3-deoxy-manno-octulosonate cytidylyltransferase (CMP-KDO synthetase): kdsB (LOZ86_12510).

Assimilatory sulfate reduction, sulfate => H2S (module M00176, complete in this genome)
Step 1: Sulfate <=> Adenylyl sulfate. ATP + Sulfate <=> Diphosphate + Adenylyl sulfate (R00529, EC 2.7.7.4). Catalysed by sulfate adenylyltransferase subunit 1: cysN (LOZ86_05585); sulfate adenylyltransferase subunit 2: cysD (LOZ86_05580).
Step 2: Adenylyl sulfate <=> 3'-Phosphoadenylyl sulfate. ATP + Adenylyl sulfate <=> ADP + 3'-Phosphoadenylyl sulfate (R00509, EC 2.7.1.25). Catalysed by adenylylsulfate kinase: cysC (LOZ86_05590).
Step 3: 3'-Phosphoadenylyl sulfate <=> Sulfite. Thioredoxin + 3'-Phosphoadenylyl sulfate <=> Thioredoxin disulfide + Sulfite + Adenosine 3',5'-bisphosphate (R02021, EC 1.8.4.8). Catalysed by phosphoadenosine phosphosulfate reductase: LOZ86_05565.
Step 4: Sulfite <=> Hydrogen sulfide. Hydrogen sulfide + 3 NADP+ + 3 H2O <=> Sulfite + 3 NADPH + 3 H+ (R00858, EC 1.8.1.2). Catalysed by sulfite reductase (NADPH) flavoprotein alpha-component: cysJ (LOZ86_05555); sulfite reductase (NADPH) hemoprotein beta-component: cysI (LOZ86_05560).

Glycine cleavage system (module M00621, complete in this genome)
Step 1: Glycine + Lipoylprotein <=> [Protein]-S8-aminomethyldihydrolipoyllysine + CO2 (R03425, EC 1.4.4.2). Catalysed by glycine cleavage system P protein (glycine dehydrogenase): gcvP (LOZ86_04060).
Step 2: [Protein]-S8-aminomethyldihydrolipoyllysine + Tetrahydrofolate <=> Dihydrolipoylprotein + 5,10-Methylenetetrahydrofolate + Ammonia (R04125, EC 2.1.2.10). Catalysed by glycine cleavage system T protein (aminomethyltransferase): gcvT (LOZ86_04050).
Step 3: Dihydrolipoylprotein <=> Lipoylprotein. Dihydrolipoylprotein + NAD+ <=> Lipoylprotein + NADH + H+ (R03815, EC 1.8.1.4). Catalysed by dihydrolipoyl dehydrogenase: lpdA.
Step 4: From the substrate of step 2: Glycine + Tetrahydrofolate <=> Ammonia + 5,10-Methylenetetrahydrofolate. Glycine + Tetrahydrofolate + NAD+ <=> 5,10-Methylenetetrahydrofolate + Ammonia + CO2 + NADH + H+ (R01221, EC 1.4.1.27). Catalysed by glycine cleavage system P protein (glycine dehydrogenase): gcvP; dihydrolipoyl dehydrogenase: lpdA; glycine cleavage system T protein (aminomethyltransferase): gcvT; glycine cleavage system H protein: gcvH (LOZ86_04055).

Galactose degradation, Leloir pathway, galactose => alpha-D-glucose-1P (module M00632, complete in this genome)
Step 1: D-Galactose <=> alpha-D-Galactose (R10619, EC 5.1.3.3). Catalysed by aldose 1-epimerase: galM (LOZ86_06875).
Step 2: alpha-D-Galactose <=> alpha-D-Galactose 1-phosphate. ATP + alpha-D-Galactose <=> ADP + alpha-D-Galactose 1-phosphate (R01092, EC 2.7.1.6). Catalysed by galactokinase: galK (LOZ86_14800).
Step 3: alpha-D-Galactose 1-phosphate + UDP-glucose <=> UDP-alpha-D-galactose + D-Glucose 1-phosphate. UDP-glucose + alpha-D-Galactose 1-phosphate <=> D-Glucose 1-phosphate + UDP-alpha-D-galactose (R00955, EC 2.7.7.12). Catalysed by UDPglucose--hexose-1-phosphate uridylyltransferase: galT (LOZ86_14805).
Step 4: UDP-alpha-D-galactose <=> UDP-glucose. UDP-glucose <=> UDP-alpha-D-galactose (R00291, EC 5.1.3.2). Catalysed by UDP-glucose 4-epimerase: galE (LOZ86_06880), LOZ86_18685.

Leucine biosynthesis, 2-oxoisovalerate => 2-oxoisocaproate (module M00432, complete in this genome)
Step 1: 3-Methyl-2-oxobutanoic acid + Acetyl-CoA <=> alpha-Isopropylmalate. alpha-Isopropylmalate + CoA <=> Acetyl-CoA + 3-Methyl-2-oxobutanoic acid + H2O (R01213, EC 2.3.3.13). Catalysed by 2-isopropylmalate synthase: leuA (LOZ86_18190), leuA (LOZ86_20625).
Step 2: alpha-Isopropylmalate => (2R,3S)-3-Isopropylmalate. alpha-Isopropylmalate <=> 2-Isopropylmaleate + H2O (R03968, EC 4.2.1.33). Catalysed by 3-isopropylmalate/(R)-2-methylmalate dehydratase large subunit: leuC (LOZ86_18200); 3-isopropylmalate/(R)-2-methylmalate dehydratase small subunit: leuD (LOZ86_18205). Then: (2R,3S)-3-Isopropylmalate <=> 2-Isopropylmaleate + H2O (R04001, EC 4.2.1.33). Catalysed by 3-isopropylmalate/(R)-2-methylmalate dehydratase large subunit: leuC; 3-isopropylmalate/(R)-2-methylmalate dehydratase small subunit: leuD.
Step 3: (2R,3S)-3-Isopropylmalate <=> 4-Methyl-2-oxopentanoate. (2R,3S)-3-Isopropylmalate + NAD+ <=> (2S)-2-Isopropyl-3-oxosuccinate + NADH + H+ (R04426, EC 1.1.1.85). Catalysed by 3-isopropylmalate dehydrogenase: leuB (LOZ86_18195). Then: 4-Methyl-2-oxopentanoate + CO2 <=> (2S)-2-Isopropyl-3-oxosuccinate (R01652). Non-enzymatic.

Fatty acid biosynthesis, initiation (module M00082, complete in this genome)
Step 1: Acetyl-CoA <=> Malonyl-CoA. ATP + Acetyl-CoA + HCO3- <=> ADP + Orthophosphate + Malonyl-CoA (R00742, EC 6.4.1.2). Catalysed by acetyl-CoA carboxylase, biotin carboxylase subunit: accC (LOZ86_20615); acetyl-CoA carboxylase carboxyl transferase subunit alpha: accA (LOZ86_16840); acetyl-CoA carboxylase carboxyl transferase subunit beta: accD (LOZ86_07570); acetyl-CoA carboxylase biotin carboxyl carrier protein: accB (LOZ86_20610).
Step 2: Malonyl-CoA <=> Malonyl-[acyl-carrier protein]. Malonyl-CoA + Acyl-carrier protein <=> CoA + Malonyl-[acyl-carrier protein] (R01626, EC 2.3.1.39). Catalysed by [acyl-carrier-protein] S-malonyltransferase: fabD (LOZ86_09060).
Step 3: From the substrate of step 1: Acetyl-CoA <=> Acetyl-[acyl-carrier protein]. Reaction R01624. No gene is listed for this step.
Step 4: Acetyl-[acyl-carrier protein] + Malonyl-[acyl-carrier protein] <=> Acetoacetyl-[acp]. Reaction R04355 (fabB, LOZ86_08205, fabF, LOZ86_17575, LOZ86_17580), as in step 1 of module M00083.
  Alternative to steps 3-4: Acetyl-CoA + Malonyl-[acyl-carrier protein] <=> Acetoacetyl-[acp]. Acetyl-CoA + Malonyl-[acyl-carrier protein] <=> Acetoacetyl-[acp] + CoA + CO2 (R10707, EC 2.3.1.180). Catalysed by 3-oxoacyl-[acyl-carrier-protein] synthase III: LOZ86_01315, LOZ86_09055, LOZ86_13640.

Pyruvate oxidation, pyruvate => acetyl-CoA (module M00307, complete in this genome)
Step 1: Pyruvate + Thiamin diphosphate => 2-(alpha-Hydroxyethyl)thiamine diphosphate. Pyruvate + Thiamin diphosphate <=> 2-(alpha-Hydroxyethyl)thiamine diphosphate + CO2 (R00014, EC 1.2.4.1, 2.2.1.6). Catalysed by pyruvate dehydrogenase E1 component: aceE (LOZ86_17985); acetolactate synthase I/II/III large subunit: ilvG, alsS, ilvI, ilvB; acetolactate synthase I/III small subunit: ilvN; acetolactate synthase II small subunit: ilvM.
Step 2: 2-(alpha-Hydroxyethyl)thiamine diphosphate + Enzyme N6-(lipoyl)lysine <=> [Dihydrolipoyllysine-residue acetyltransferase] S-acetyldihydrolipoyllysine + Thiamin diphosphate (R03270, EC 1.2.4.1). Catalysed by pyruvate dehydrogenase E1 component: aceE.
Step 3: [Dihydrolipoyllysine-residue acetyltransferase] S-acetyldihydrolipoyllysine => Acetyl-CoA + Enzyme N6-(dihydrolipoyl)lysine. Acetyl-CoA + Enzyme N6-(dihydrolipoyl)lysine <=> CoA + [Dihydrolipoyllysine-residue acetyltransferase] S-acetyldihydrolipoyllysine (R02569, EC 2.3.1.12). Catalysed by pyruvate dehydrogenase E2 component (dihydrolipoyllysine-residue acetyltransferase): aceF (LOZ86_17980).
  Alternative to steps 1-3: Pyruvate <=> Acetyl-CoA. Pyruvate + CoA + NAD+ <=> Acetyl-CoA + CO2 + NADH + H+ (R00209, EC 1.2.1.104). Catalysed by pyruvate dehydrogenase E1 component: aceE; dihydrolipoyl dehydrogenase: lpdA; pyruvate dehydrogenase E2 component (dihydrolipoyllysine-residue acetyltransferase): aceF. Alternatively: 2 Reduced ferredoxin + Acetyl-CoA + CO2 + 2 H+ <=> 2 Oxidized ferredoxin + Pyruvate + CoA (R01196, EC 1.2.7.1). Catalysed by pyruvate-ferredoxin/flavodoxin oxidoreductase: nifJ (LOZ86_04410). Alternatively: Pyruvate + CoA + Oxidized flavodoxin <=> Acetyl-CoA + CO2 + Reduced flavodoxin (R10866, EC 1.2.8.1). Catalysed by pyruvate-ferredoxin/flavodoxin oxidoreductase: nifJ.
Step 4: Enzyme N6-(dihydrolipoyl)lysine <=> Enzyme N6-(lipoyl)lysine. Reaction R07618 (lpdA), as in step 6 of module M00009.

dTDP-L-Rha biosynthesis, Glc-1P => dTDP-L-Rha (module M00793, complete in this genome)
Step 1: D-Glucose 1-phosphate <=> dTDP-glucose. dTTP + D-Glucose 1-phosphate <=> Diphosphate + dTDP-glucose (R02328, EC 2.7.7.24). Catalysed by glucose-1-phosphate thymidylyltransferase: rfbA (LOZ86_07120).
Step 2: dTDP-glucose <=> dTDP-4-oxo-6-deoxy-D-glucose. dTDP-glucose <=> dTDP-4-oxo-6-deoxy-D-glucose + H2O (R06513, EC 4.2.1.46). Catalysed by dTDP-glucose 4,6-dehydratase: rffG (LOZ86_02270).
Step 3: dTDP-4-oxo-6-deoxy-D-glucose <=> dTDP-4-dehydro-beta-L-rhamnose (R06514, EC 5.1.3.13). Catalysed by dTDP-4-dehydrorhamnose 3,5-epimerase: rfbC (LOZ86_07115).
Step 4: dTDP-4-dehydro-beta-L-rhamnose <=> dTDP-L-rhamnose. dTDP-L-rhamnose + NADP+ <=> dTDP-4-dehydro-beta-L-rhamnose + NADPH + H+ (R02777, EC 1.1.1.133). Catalysed by dTDP-4-dehydrorhamnose reductase: rfbD (LOZ86_07110).

Glycogen biosynthesis, glucose-1P => glycogen/starch (module M00854, complete in this genome)
Step 1: D-Glucose 1-phosphate <=> UDP-glucose. UTP + D-Glucose 1-phosphate <=> Diphosphate + UDP-glucose (R00289, EC 2.7.7.9). Catalysed by UTP--glucose-1-phosphate uridylyltransferase: LOZ86_07125, galU (LOZ86_10255).
Step 2: UDP-glucose <=> Amylose. Reaction R00292. No gene is listed for this step.
Step 3: From the substrate of step 1: D-Glucose 1-phosphate <=> ADP-glucose. ATP + D-Glucose 1-phosphate <=> Diphosphate + ADP-glucose (R00948, EC 2.7.7.27). Catalysed by glucose-1-phosphate adenylyltransferase: glgC (LOZ86_02665).
Step 4: ADP-glucose <=> Amylose. ADP-glucose + Amylose <=> ADP + Amylose (R02421, EC 2.4.1.21). Catalysed by starch synthase: glgA (LOZ86_02670).
Step 5: Amylose <=> Starch (R02110, EC 2.4.1.18). Catalysed by 1,4-alpha-glucan branching enzyme: glgB (LOZ86_02655).

Lipoic acid biosynthesis, plants and bacteria, octanoyl-ACP => dihydrolipoyl-E2/H (module M00881, complete in this genome)
Step 1: Octanoyl-[acp] <=> [Lipoyl-carrier protein E2]-N6-octanoyl-L-lysine. Octanoyl-[acp] + Lipoyl-carrier protein E2 <=> [Lipoyl-carrier protein E2]-N6-octanoyl-L-lysine + Acyl-carrier protein (R12427, EC 2.3.1.181). Catalysed by lipoyl(octanoyl) transferase: lipB (LOZ86_06425).
Step 2: [Lipoyl-carrier protein E2]-N6-octanoyl-L-lysine <=> Enzyme N6-(dihydrolipoyl)lysine. [Lipoyl-carrier protein E2]-N6-octanoyl-L-lysine + [Fe-S] cluster scaffold protein carrying a [4Fe-4S]2+ cluster + 2 S-Adenosyl-L-methionine + 2 Reduced [2Fe-2S] ferredoxin + 8 H+ <=> Enzyme N6-(dihydrolipoyl)lysine + [Fe-S] cluster scaffold protein + 2 Hydrogen sulfide + 4 Fe2+ + 2 L-Methionine + 2 5'-Deoxyadenosine + 2 Oxidized [2Fe-2S] ferredoxin (R12423, EC 2.8.1.8). Catalysed by lipoyl synthase: lipA (LOZ86_06420).
Step 3: From the substrate of step 1: Octanoyl-[acp] <=> [Glycine cleavage system H]-N6-octanoyl-L-lysine. Octanoyl-[acp] + Glycine cleavage system H <=> [Glycine cleavage system H]-N6-octanoyl-L-lysine + Acyl-carrier protein (R12428, EC 2.3.1.181). Catalysed by lipoyl(octanoyl) transferase: lipB.
